Organism: Mus musculus
Category: Metabolic
Propagated by homology from PW025393

Description
A triglyceride (TG, triacylglycerol, TAG, or triacylglyceride) is an ester derived from glycerol and three fatty acids. Triglycerides are the main constituents of body fat in humans and other animals, as well as vegetable fat. They are also present in the blood to enable the bidirectional transference of adipose fat and blood glucose from the liver, and are a major component of human skin oils. (Wikipedia) De novo biosynthesis of triglycerides is also known as the phosphatidic acid pathway, and it is mainly associated with the liver and adipose tissue. All membrane-localized enzymes are coloured dark green in the image. First, dihydroxyacetone phosphate (or glycerone phosphate) from glycolysis is used by the cytosolic enzyme glycerol-3-phosphate dehydrogenase [NAD(+)] to synthesize sn-glycerol 3-phosphate. Second, the mitochondrial outer membrane enzyme glycerol-3-phosphate acyltransferase esterifies an acyl-group to the sn-1 position of sn-glycerol 3-phosphate to form 1-acyl-sn-glycerol 3-phosphate (lysophosphatidic acid or LPA). The next three steps are localized to the endoplasmic reticulum membrane. The enzyme 1-acyl-sn-glycerol-3-phosphate acyltransferase converts LPA into phosphatidic acid (1,2-diacyl-sn-glycerol 3-phosphate) by esterifying an acyl-group to the sn-2 position of the glycerol backbone. Next, magnesium-dependent phosphatidate phosphatase catalyzes the conversion of phosphatidic acid into diacylglycerol. Last, the enzyme diacylglycerol O-acyltransferase synthesizes triacylglycerol from diacylglycerol and a fatty acyl-CoA.

Proteins
Glycerol-3-phosphate dehydrogenase [NAD(+)], cytoplasmic (Gpd1, P13707); Glycerol-3-phosphate dehydrogenase [NAD(+)], cytoplasmic (Gpd1, Q5DTS5); Glycerol-3-phosphate acyltransferase; 1-acyl-sn-glycerol-3-phosphate acyltransferase

Genes in the diagram
Gpam, Agpat1, Lpin1, Dgat1

Metabolites
Coenzyme A; DG(18:3(6Z,9Z,12Z)/16:1(9Z)/0:0); Dihydroxyacetone phosphate; Glycerol 3-phosphate; Hydrogen Ion; LysoPA(18:3(6Z,9Z,12Z)/0:0); NAD; NADH; PA(18:3(6Z,9Z,12Z)/16:1(9Z)); Palmitoleyl-CoA; Phosphate; Stearidonoyl-CoA; TG(18:3(6Z,9Z,12Z)/16:1(9Z)/18:4(6Z,9Z,12Z,15Z)); Water; γ-Linolenoyl-CoA

Reactions among these elements
1. Dihydroxyacetone phosphate + NADH => Glycerol 3-phosphate + NAD; catalysed by Glycerol-3-phosphate dehydrogenase [NAD(+)], cytoplasmic (Gpd1)
2. γ-Linolenoyl-CoA + Glycerol 3-phosphate => Coenzyme A + LysoPA(18:3(6Z,9Z,12Z)/0:0); catalysed by Glycerol-3-phosphate acyltransferase (Gpam)
3. LysoPA(18:3(6Z,9Z,12Z)/0:0) + Palmitoleyl-CoA => Coenzyme A + PA(18:3(6Z,9Z,12Z)/16:1(9Z)); catalysed by 1-Acyl-sn-glycerol-3-phosphate acyltransferase
4. PA(18:3(6Z,9Z,12Z)/16:1(9Z)) + Water => DG(18:3(6Z,9Z,12Z)/16:1(9Z)/0:0) + Phosphate; catalysed by Phosphatidate phosphatase
5. DG(18:3(6Z,9Z,12Z)/16:1(9Z)/0:0) + Stearidonoyl-CoA => TG(18:3(6Z,9Z,12Z)/16:1(9Z)/18:4(6Z,9Z,12Z,15Z)) + Coenzyme A; catalysed by Diacylglycerol O-acyltransferase

Pathway: De Novo Triacylglycerol Biosynthesis TG(18:3(6Z,9Z,12Z)/16:1(9Z)/18:4(6Z,9Z,12Z,15Z)) (PW139405)